AGORA2 Klebsiella pneumoniae subsp pneumoniae KPNIH14: Unassigned
Organism: Klebsiella pneumoniae subsp pneumoniae KPNIH14
6 reactions and 14 genes.
Reactions are grouped by the subsystem they have in other AGORA2 strains.

1. Oxaloacetate Decarboxylase (OAADC), EC 1.1.1.38, 1.1.1.40, 4.1.1.-, 4.1.1.3
   proton + Oxaloacetate => Carbon dioxide + Pyruvate  (cytoplasm)
   Genes: KPNIH14_RS13780 or KPNIH14_RS13785 or KPNIH14_RS13790

2. Propanoate:CoA ligase (AMP-forming) irreversible (r0318i)
   ATP + proton + Propionate => Propinol adenylate + Diphosphate  (cytoplasm)
   Genes: WP_002885145.1 or KPNIH14_RS12495

3. Propinol Adenylate:Coa Ligase (AMP-Forming) Ec:6.2.1.17 Ec:6.2.1.1 (r0220)
   Propinol adenylate + Coenzyme A <=> AMP + proton + Propanoyl-CoA  (cytoplasm)
   Genes: KPNIH14_RS12495 or WP_002885145.1

4. ATP:(R)-Glycerate 3-Phosphotransferase Ec:2.7.1.31 (r0339)
   ATP + D-glycerate => 3-Phospho-D-glycerate + ADP + proton  (cytoplasm)
   Genes: KPNIH14_RS05845 or KPNIH14_RS25275 or WP_002904836.1 or WP_002915222.1 or KPNIH14_RS14855 or WP_002907739.1 or KPNIH14_RS17350 or KPNIH14_RS23485

5. Isocitrate:NADP+ Oxidoreductase (Decarboxylating) Ec:1.1.1.42 (r0422)
   Isocitrate + Nicotinamide adenine dinucleotide phosphate <=> oxalatosuccinate(3-) + proton + Nicotinamide adenine dinucleotide phosphate - reduced  (cytoplasm)
   Genes: KPNIH14_RS11655

6. Oxalosuccinate:NADP+ Oxidoreductase (Decarboxylating) Ec:1.1.1.42 (r0082)
   oxalatosuccinate(3-) + proton => 2-Oxoglutarate + Carbon dioxide  (cytoplasm)
   Genes: KPNIH14_RS11655

Genes: KPNIH14_RS13780, KPNIH14_RS13785, KPNIH14_RS13790, KPNIH14_RS11655, KPNIH14_RS12495, WP_002885145.1, KPNIH14_RS05845, KPNIH14_RS25275, WP_002904836.1, WP_002915222.1, KPNIH14_RS14855, WP_002907739.1, KPNIH14_RS17350, KPNIH14_RS23485